Cysteine Metabolism in Escherichia coli str. K-12 substr. MG1655
Subsystem of ijo1366_reduced (dmccloskey/SBaaS), a genome-scale metabolic model of Escherichia coli str. K-12 substr. MG1655. It holds 14 reactions and 25 genes.

1. alanyl aminopeptidase (cys-gly), EC 3.4.11.1, 3.4.11.2, 3.4.11.23
   Cys-Gly + H2O => Glycine + L-Cysteine  (cytoplasm)
   Genes: pepD or pepN or pepA or pepB Closed in the default model.

2. Cysteine Desulfhydrase, EC 4.4.1.1, 4.4.1.28, 4.4.1.8
   L-Cysteine + H2O => Pyruvate + Ammonium + Hydrogen sulfide  (cytoplasm)
   Genes: tnaA or metC

3. cysteine synthase, EC 2.5.1.47, 2.5.1.65
   O-Acetyl-L-serine + Hydrogen sulfide => H+ + L-Cysteine + Acetate  (cytoplasm)
   Genes: cysK or cysM

4. D-cysteine desulfhydrase, EC 4.4.1.15
   D-Cysteine + H2O => Pyruvate + Hydrogen sulfide + Ammonium  (cytoplasm)
   Genes: dcyD Closed in the default model.

5. L-cysteine sulfinic acid desulfurase, EC 4.1.1.12, 4.4.1.1
   3-Sulfino-L-alanine + 2 H+ => L-Alanine + sulfur dioxide  (cytoplasm)
   Genes: csdA Closed in the default model.

6. 3-mercaptopyruvate sulfurtransferase, EC 2.8.1.2
   Hydrogen cyanide + Mercaptopyruvate => Pyruvate + H+ + Thiocyanate  (cytoplasm)
   Genes: sseA Closed in the default model.

7. Sulfate adenyltransferase, EC 2.7.7.4
   H2O + ATP + Sulfate + GTP => Diphosphate + GDP + Adenosine 5'-phosphosulfate + Phosphate  (cytoplasm)
   Genes: cysN and cysD

8. adenylyl-sulfate kinase, EC 2.7.1.25
   Adenosine 5'-phosphosulfate + ATP => ADP + 3'-Phosphoadenylyl sulfate + H+  (cytoplasm)
   Genes: cysC

9. phosphoadenylyl-sulfate reductase (thioredoxin), EC 1.8.4.8
   Reduced thioredoxin + 3'-Phosphoadenylyl sulfate => Oxidized thioredoxin + Adenosine 3',5'-bisphosphate + Sulfite + 2 H+  (cytoplasm)
   Genes: (cysH and trxC) or (cysH and trxA)

10. 3',5'-bisphosphate nucleotidase, EC 3.1.3.7, 3.1.3.97
   Adenosine 3',5'-bisphosphate + H2O => AMP + Phosphate  (cytoplasm)
   Genes: cysQ

11. sulfite reductase (NADPH2)
   Sulfite + 3 NADPH + 5 H+ => 3 NADP+ + Hydrogen sulfide + 3 H2O  (cytoplasm)
   Genes: cysI and cysJ

12. phosphoadenylyl-sulfate reductase (glutaredoxin), EC 1.8.4.8
   3'-Phosphoadenylyl sulfate + glutaredoxin (reduced) => Adenosine 3',5'-bisphosphate + Sulfite + glutaredoxin (oxidized) + 2 H+  (cytoplasm)
   Genes: (cysH and grxA) or (cysH and grxB) or (cysH and grxD) or (cysH and grxC) Closed in the default model.

13. serine O-acetyltransferase, EC 2.3.1.30
   Acetyl-CoA + L-Serine => O-Acetyl-L-serine + CoA  (cytoplasm)
   Genes: cysE

14. SERAT_reverse
   CoA + O-Acetyl-L-serine => Acetyl-CoA + L-Serine  (cytoplasm)
   Genes: cysE

Genes: cysC, pepD, pepN, pepA, pepB, cysQ, dcyD, tnaA, metC, cysK, cysM, csdA, sseA, cysH, trxC, trxA, grxA, grxB, grxD, grxC, cysN, cysD, cysE, cysI, cysJ